One subsystem of blankName (saracardoso/Metabolic_Models), a genome-scale metabolic model of Homo sapiens: 19 reactions and 15 genes.

- ATP + pantetheine -> ADP + H+ + phosphopantetheine in the mitochondria. MAR04715 (EC 2.7.1.33, 2.7.1.34), encoded by PANK3 or PANK2 or PANK1 or PANK4. PMID 13163064, 15105273, 15659606. Closed in the default model.
- ATP + H+ + phosphopantetheine -> dephospho-CoA + PPi in the mitochondria. MAR04734 (EC 2.7.7.3), encoded by COASY. PMID 11923312, 11994049, 13163064, 15893380.
- ATP + dephospho-CoA -> ADP + CoA + H+ in the mitochondria. MAR04058 (EC 2.7.1.24), encoded by COASY. PMID 11923312, 11994049, 13163064, 15893380.
- (R)-4-phosphopantothenoyl-cysteine + ADP + H+ <-> ATP + N-pantothenoylcysteine in the mitochondria. MAR04731 (EC 2.7.1.33), encoded by PANK3 or PANK2 or PANK1 or PANK4. PMID 10625688, 13630913, 15105273, 15659606, 16040613.
- (R)-4-phosphopantothenoyl-cysteine + H+ -> CO2 + phosphopantetheine in the mitochondria. MAR04733 (EC 4.1.1.36), encoded by PPCDC. PMID 11923312, 13630913, 15893380, 4459135, 6061681.
- CoA + H2O -> dephospho-CoA + Pi in the lysosome. MAR07731 (EC 3.1.3.2), encoded by ACP2.
- ATP + dephospho-CoA -> ADP + CoA + H+ in the cytosol. MAR03871 (EC 2.7.1.24), encoded by COASY. PMID 11923312, 11994049, 13163064, 15893380.
- [ACP] + H2O -> apo-[ACP] + H+ + phosphopantetheine in the cytosol. MAR04498 (EC 3.1.4.14), no gene assigned. PMID 220505, 5671058.
- apo-[ACP] + CoA -> [ACP] + H+ + PAP in the cytosol. MAR04500 (EC 2.7.8.-), encoded by AASDHPPT. PMID 12815048, 4561013.
- ATP + H+ + phosphopantetheine <-> dephospho-CoA + PPi in the cytosol. MAR04727 (EC 2.7.7.3), encoded by COASY. PMID 11923312, 11994049, 13163064, 15893380.
- dephospho-CoA + H2O -> AMP + 2 H+ + phosphopantetheine in the cytosol. MAR04732 (EC 3.6.1.9), encoded by ENPP3 or ENPP1. PMID 11579996, 11946484. Closed in the default model.
- H2O + phosphopantetheine -> pantetheine + Pi in the cytosol. MAR08792, no gene assigned.
- ATP + pantetheine -> ADP + H+ + phosphopantetheine in the cytosol. MAR04714 (EC 2.7.1.33, 2.7.1.34), encoded by PANK3 or PANK2 or PANK1 or PANK4. PMID 13163064, 15105273, 15659606. Closed in the default model.
- H2O + pantetheine <-> cysteamine + pantothenate in the cytosol. MAR04717 (EC 3.5.1.92), encoded by VNN1 or VNN2. PMID 13163064.
- ATP + pantothenate -> ADP + D-4-phosphopantothenate + H+ in the cytosol. MAR04718 (EC 2.7.1.33), encoded by PANK3 or PANK2 or PANK1 or PANK4. PMID 10625688, 11923312, 13630913, 15105273, 15659606, 15893380, 16040613, 17242360, 2995137, 2999132, 4337331, 7084227.
- CTP + cysteine + D-4-phosphopantothenate -> (R)-4-phosphopantothenoyl-cysteine + CMP + H+ + PPi in the cytosol. MAR04723 (EC 6.3.2.5), encoded by PPCS. PMID 11923312, 12906824, 15893380.
- (R)-4-phosphopantothenoyl-cysteine + H+ -> CO2 + phosphopantetheine in the cytosol. MAR04725 (EC 4.1.1.36), encoded by PPCDC. PMID 11923312, 13630913, 15893380, 4459135, 6061681.
- (R)-4-phosphopantothenoyl-cysteine + ADP + H+ <-> ATP + N-pantothenoylcysteine in the cytosol. MAR04730 (EC 2.7.1.33), encoded by PANK3 or PANK2 or PANK1 or PANK4. PMID 10625688, 13630913, 15105273, 15659606, 16040613.
- H+ + N-pantothenoylcysteine -> CO2 + pantetheine in the cytosol. MAR04716 (EC 4.1.1.30), encoded by GCDH or SYCE2. PMID 13163064. Closed in the default model.

Subsystem: Pantothenate and CoA biosynthesis